Sulfur metabolism in Lacinutrix sp. (strain 5H-3-7-4)
Subsystem of Path2Models BMID000000141958, a genome-scale metabolic model of Lacinutrix sp. (strain 5H-3-7-4). It holds 10 reactions and 10 genes.
The model assigns no subsystems; reactions are grouped by the KEGG pathway of their KEGG reaction, so a group may be only a fragment of its pathway. Arrows are two-way because the pipeline did not curate directions.

- acetate + L-cysteine zwitterion <=> O-acetyl-L-serine zwitterion + hydrogen sulfide in the intracellular. O3-acetyl-L-serine:hydrogen-sulfide 2-amino-2-carboxyethyltransferase (EC 2.5.1.47, 2.5.1.49, 2.5.1.65, 4.2.99.8), encoded by MetaCyc_GHSZ_606_MONOMER or MetaCyc_GHSZ_1838_MONOMER or MetaCyc_GHSZ_2401_MONOMER.
- CoA + O-acetyl-L-serine zwitterion <=> acetyl-CoA(4-) + L-serine in the intracellular. acetyl-CoA:L-serine O-acetyltransferase (EC 2.3.1.30), no gene assigned.
- 3 H2O + 3 NADP(+) + hydrogen sulfide <=> 3 H(+) + 3 NADPH + HSO(3)(-) in the intracellular. hydrogen-sulfide:NADP+ oxidoreductase (EC 1.8.1.2, 1.8.2.2), encoded by Lacal_0875.
- H(+) + thioredoxin disulfide + adenosine 3',5'-bisphosphate + HSO(3)(-) <=> thioredoxin + 3'-phosphoadenosine-5'-phosphosulfate in the intracellular. adenosine 3',5'-bisphosphate,sulfite:oxidized-thioredoxin oxidoreductase (3'-phosphoadenosine-5'-phosphosulfate -forming) (EC 1.8.4.8), encoded by Lacal_0464 or MetaCyc_GHSZ_473_MONOMER.
- H(+) + 3'-phosphoadenosine-5'-phosphosulfate + ADP <=> adenosine 5'-phosphosulfate + ATP in the intracellular. ATP:adenylylsulfate 3'-phosphotransferase (EC 2.7.1.25), encoded by MetaCyc_GHSZ_471_MONOMER.
- H(+) + ATP + sulfate <=> diphosphate(3-) + adenosine 5'-phosphosulfate in the intracellular. ATP:sulfate adenylyltransferase (EC 2.7.7.4), encoded by Lacal_0462 or Lacal_0463 or MetaCyc_GHSZ_471_MONOMER or MetaCyc_GHSZ_472_MONOMER.
- H(+) + sulfate + ADP <=> adenosine 5'-phosphosulfate + phosphate in the intracellular. ADP:sulfate adenylyltransferase (EC 2.7.7.5), encoded by Lacal_0462 or Lacal_0463.
- H2O + adenosine 5'-phosphosulfate <=> 2 H(+) + AMP + sulfate in the intracellular. Adenylylsulfate sulfohydrolase (EC 3.6.2.1), encoded by Lacal_0462 or Lacal_0463.
- 8 H(+) + 3 reduced ferredoxin + HSO(3)(-) <=> 3 oxidized ferredoxin + 3 H2O + hydrogen sulfide in the intracellular. Hydrogen-sulfide:ferredoxin oxidoreductase (EC 1.8.7.1), encoded by Lacal_0875.
- 3 H2O + hydrogen sulfide + an oxidized electron acceptor <=> 6 H(+) + AH2 + HSO(3)(-) in the intracellular. hydrogen-sulfide:acceptor oxidoreductase (EC 1.8.99.1), encoded by Lacal_0875.